Cyanoamino acid metabolism in Capnocytophaga gingivalis
Subsystem of 1017.4 (emmamglass/Bacterial_Pathogens_GENRE_Database), a genome-scale metabolic model of Capnocytophaga gingivalis. It holds 3 reactions and 4 genes.
The model file names no subsystems; reactions are grouped by the subsystem or pathway that their identifiers have in BiGG, VMH, KEGG or MetaCyc, so a group may be only a fragment of its pathway.
Identifiers like cgh:CGC50_07275 are KEGG genes, often of other species, which seem to stand in for this genome's matching genes.

reaction | equation | compartment | EC | gene rule | PMID
rxn15343_c: (R)-Prunasin beta-D-glucohydrolase | H2O + (R)-Prunasin <=> Mandelonitrile + ALPHA-D-GLUCOSE | cytosol | 3.2.1.118 | cgh:CGC50_07275 or salh:HMF8227_00894 or boa:Bovatus_02460 | -
rxn15387_c: amygdalin beta-glucosidase | (R)-Prunasin + ALPHA-D-GLUCOSE <=> (R)-Amygdalin + H2O | cytosol | 3.2.1.117 | cgh:CGC50_07275 or salh:HMF8227_00894 or boa:Bovatus_02460 | -
rxn02791_c: (5-Glutamyl)-peptide:amino-acid 5-glutamyltransferase | L-3-Cyanoalanine + L-Glutamate <=> gamma-Glutamyl-beta-cyanoalanine + H2O | cytosol | 2.3.2.2 | cgh:CGC50_04610 | -